Mus musculus (SchroederLabWSU/ecMMU1868-TPS): Transport, extracellular (part 23 of 39)
Organism: Mus musculus
6163 reactions and 291 genes.

reaction | equation | compartment | EC | gene rule | PMID
ANTIPYRENEte_REV: Xenobiotic transport (reversible) | Antipyrine [cytoplasm] -> Antipyrine [extracellular] | several | - | - | -
APNNOXte: Xenobiotic transport | Alpha-Pinene Oxide [extracellular] -> Alpha-Pinene Oxide [cytoplasm] | several | - | - | -
APNNOXte_REV: Xenobiotic transport (reversible) | Alpha-Pinene Oxide [cytoplasm] -> Alpha-Pinene Oxide [extracellular] | several | - | - | -
APPNNte: Xenobiotic transport | (+)-Alpha-Pinene [extracellular] -> (+)-Alpha-Pinene [cytoplasm] | several | - | - | -
APPNNte_REV: Xenobiotic transport (reversible) | (+)-Alpha-Pinene [cytoplasm] -> (+)-Alpha-Pinene [extracellular] | several | - | - | -
ARAB_Lt: L arabinoase extracellular transport | L-Arabinose [extracellular] -> L-Arabinose [cytoplasm] | several | - | - | -
ARAB_Lt_REV: L arabinoase extracellular transport (reversible) | L-Arabinose [cytoplasm] -> L-Arabinose [extracellular] | several | - | - | -
ARACHFATPc: Uptake of arachidate by the enterocytes | Arachidic Acid [extracellular] + ATP [cytoplasm] + CoA [cytoplasm] + 0.910841 prot_standard [cytoplasm] -> AMP [cytoplasm] + Arachidoyl Coenzyme A [cytoplasm] + Diphosphate [cytoplasm] | several | - | - | -
ARACHt: Fatty acid transport via diffusion | Arachidic Acid [extracellular] -> Arachidic Acid [cytoplasm] | several | - | - | -
ARACHt_REV: Fatty acid transport via diffusion (reversible) | Arachidic Acid [cytoplasm] -> Arachidic Acid [extracellular] | several | - | - | -
FATP4t_REV: Fatty acid electroneutral transport (reversible) | Arachidic Acid [extracellular] + Sodium [extracellular] + 284.509 prot_Q4LDG0 [cytoplasm] -> Arachidic Acid [cytoplasm] + Sodium [cytoplasm] | several | - | Slc27a5 | -
FATP4t: Fatty acid electroneutral transport | Arachidic Acid [cytoplasm] + Sodium [cytoplasm] + 284.509 prot_Q4LDG0 [cytoplasm] -> Arachidic Acid [extracellular] + Sodium [extracellular] | several | - | Slc27a5 | -
HMR_0287: HMR 0287 | Arachidic Acid [cytoplasm] + ATP [cytoplasm] + H2O [cytoplasm] + 102.315 prot_Q8BPY1 [cytoplasm] -> ADP [cytoplasm] + Arachidic Acid [extracellular] + H+ [cytoplasm] + Orthophosphate [cytoplasm] | several | - | Abca1 | -
ARGALAALAt_EXP_1: Transport of ArgAlaAla, Extracellular | Arginyl-Alanyl-Alanine [extracellular] + H+ [extracellular] + 2.40325 prot_Q14BA3 [cytoplasm] -> Arginyl-Alanyl-Alanine [cytoplasm] + H+ [cytoplasm] | several | - | Slc15a1 | -
ARGALAALAt_REV_EXP_1: Transport of ArgAlaAla, Extracellular (reversible) | Arginyl-Alanyl-Alanine [cytoplasm] + H+ [cytoplasm] + 2.40325 prot_Q14BA3 [cytoplasm] -> Arginyl-Alanyl-Alanine [extracellular] + H+ [extracellular] | several | - | Slc15a1 | -
ARGALAALAt_EXP_2: Transport of ArgAlaAla, Extracellular | Arginyl-Alanyl-Alanine [extracellular] + H+ [extracellular] + 0.212594 prot_Q8VEK9 [cytoplasm] -> Arginyl-Alanyl-Alanine [cytoplasm] + H+ [cytoplasm] | several | - | Slc15a2 | -
ARGALAALAt_REV_EXP_2: Transport of ArgAlaAla, Extracellular (reversible) | Arginyl-Alanyl-Alanine [cytoplasm] + H+ [cytoplasm] + 0.212594 prot_Q8VEK9 [cytoplasm] -> Arginyl-Alanyl-Alanine [extracellular] + H+ [extracellular] | several | - | Slc15a2 | -
ARGALAPHEt_EXP_1: Transport of ArgAlaPhe, Extracellular | Arginyl-Alanine-Phenylalanine [extracellular] + H+ [extracellular] + 2.34673 prot_Q14BA3 [cytoplasm] -> Arginyl-Alanine-Phenylalanine [cytoplasm] + H+ [cytoplasm] | several | - | Slc15a1 | -
ARGALAPHEt_REV_EXP_1: Transport of ArgAlaPhe, Extracellular (reversible) | Arginyl-Alanine-Phenylalanine [cytoplasm] + H+ [cytoplasm] + 2.34673 prot_Q14BA3 [cytoplasm] -> Arginyl-Alanine-Phenylalanine [extracellular] + H+ [extracellular] | several | - | Slc15a1 | -
ARGALAPHEt_EXP_2: Transport of ArgAlaPhe, Extracellular | Arginyl-Alanine-Phenylalanine [extracellular] + H+ [extracellular] + 0.81107 prot_Q8VEK9 [cytoplasm] -> Arginyl-Alanine-Phenylalanine [cytoplasm] + H+ [cytoplasm] | several | - | Slc15a2 | -
ARGALAPHEt_REV_EXP_2: Transport of ArgAlaPhe, Extracellular (reversible) | Arginyl-Alanine-Phenylalanine [cytoplasm] + H+ [cytoplasm] + 0.81107 prot_Q8VEK9 [cytoplasm] -> Arginyl-Alanine-Phenylalanine [extracellular] + H+ [extracellular] | several | - | Slc15a2 | -
ARGALATHRt_EXP_1: Transport of ArgAlaThr, Extracellular | Arginyl-Alanyl-Threonine [extracellular] + H+ [extracellular] + 3.09499 prot_Q14BA3 [cytoplasm] -> Arginyl-Alanyl-Threonine [cytoplasm] + H+ [cytoplasm] | several | - | Slc15a1 | -
ARGALATHRt_REV_EXP_1: Transport of ArgAlaThr, Extracellular (reversible) | Arginyl-Alanyl-Threonine [cytoplasm] + H+ [cytoplasm] + 3.09499 prot_Q14BA3 [cytoplasm] -> Arginyl-Alanyl-Threonine [extracellular] + H+ [extracellular] | several | - | Slc15a1 | -
ARGALATHRt_EXP_2: Transport of ArgAlaThr, Extracellular | Arginyl-Alanyl-Threonine [extracellular] + H+ [extracellular] + 0.313054 prot_Q8VEK9 [cytoplasm] -> Arginyl-Alanyl-Threonine [cytoplasm] + H+ [cytoplasm] | several | - | Slc15a2 | -
ARGALATHRt_REV_EXP_2: Transport of ArgAlaThr, Extracellular (reversible) | Arginyl-Alanyl-Threonine [cytoplasm] + H+ [cytoplasm] + 0.313054 prot_Q8VEK9 [cytoplasm] -> Arginyl-Alanyl-Threonine [extracellular] + H+ [extracellular] | several | - | Slc15a2 | -
ARGARGLYSt_EXP_1: Transport of ArgArgLys, Extracellular | Arginyl-Arginyl-Lysine [extracellular] + H+ [extracellular] + 2.59925 prot_Q14BA3 [cytoplasm] -> Arginyl-Arginyl-Lysine [cytoplasm] + H+ [cytoplasm] | several | - | Slc15a1 | -
ARGARGLYSt_REV_EXP_1: Transport of ArgArgLys, Extracellular (reversible) | Arginyl-Arginyl-Lysine [cytoplasm] + H+ [cytoplasm] + 2.59925 prot_Q14BA3 [cytoplasm] -> Arginyl-Arginyl-Lysine [extracellular] + H+ [extracellular] | several | - | Slc15a1 | -
ARGARGLYSt_EXP_2: Transport of ArgArgLys, Extracellular | Arginyl-Arginyl-Lysine [extracellular] + H+ [extracellular] + 0.234932 prot_Q8VEK9 [cytoplasm] -> Arginyl-Arginyl-Lysine [cytoplasm] + H+ [cytoplasm] | several | - | Slc15a2 | -
ARGARGLYSt_REV_EXP_2: Transport of ArgArgLys, Extracellular (reversible) | Arginyl-Arginyl-Lysine [cytoplasm] + H+ [cytoplasm] + 0.234932 prot_Q8VEK9 [cytoplasm] -> Arginyl-Arginyl-Lysine [extracellular] + H+ [extracellular] | several | - | Slc15a2 | -
ARGARGMETt_EXP_1: Transport of ArgArgMet, Extracellular | Arginyl-Arginyl-Metheonine [extracellular] + H+ [extracellular] + 2.34673 prot_Q14BA3 [cytoplasm] -> Arginyl-Arginyl-Metheonine [cytoplasm] + H+ [cytoplasm] | several | - | Slc15a1 | -
ARGARGMETt_REV_EXP_1: Transport of ArgArgMet, Extracellular (reversible) | Arginyl-Arginyl-Metheonine [cytoplasm] + H+ [cytoplasm] + 2.34673 prot_Q14BA3 [cytoplasm] -> Arginyl-Arginyl-Metheonine [extracellular] + H+ [extracellular] | several | - | Slc15a1 | -
ARGARGMETt_EXP_2: Transport of ArgArgMet, Extracellular | Arginyl-Arginyl-Metheonine [extracellular] + H+ [extracellular] + 0.81107 prot_Q8VEK9 [cytoplasm] -> Arginyl-Arginyl-Metheonine [cytoplasm] + H+ [cytoplasm] | several | - | Slc15a2 | -
ARGARGMETt_REV_EXP_2: Transport of ArgArgMet, Extracellular (reversible) | Arginyl-Arginyl-Metheonine [cytoplasm] + H+ [cytoplasm] + 0.81107 prot_Q8VEK9 [cytoplasm] -> Arginyl-Arginyl-Metheonine [extracellular] + H+ [extracellular] | several | - | Slc15a2 | -
ARGARGt_EXP_1: Transport of ArgArg, Extracellular | Arginyl-Arginine [extracellular] + H+ [extracellular] + 2.31296 prot_Q14BA3 [cytoplasm] -> Arginyl-Arginine [cytoplasm] + H+ [cytoplasm] | several | - | Slc15a1 | -
ARGARGt_REV_EXP_1: Transport of ArgArg, Extracellular (reversible) | Arginyl-Arginine [cytoplasm] + H+ [cytoplasm] + 2.31296 prot_Q14BA3 [cytoplasm] -> Arginyl-Arginine [extracellular] + H+ [extracellular] | several | - | Slc15a1 | -
ARGARGt_EXP_2: Transport of ArgArg, Extracellular | Arginyl-Arginine [extracellular] + H+ [extracellular] + 0.136124 prot_Q8VEK9 [cytoplasm] -> Arginyl-Arginine [cytoplasm] + H+ [cytoplasm] | several | - | Slc15a2 | -
ARGARGt_REV_EXP_2: Transport of ArgArg, Extracellular (reversible) | Arginyl-Arginine [cytoplasm] + H+ [cytoplasm] + 0.136124 prot_Q8VEK9 [cytoplasm] -> Arginyl-Arginine [extracellular] + H+ [extracellular] | several | - | Slc15a2 | -
ARGCYSGLYt_EXP_1: Transport of ArgCysGly, Extracellular | Arginyl-Cystinyl-Glycine [extracellular] + H+ [extracellular] + 2.34673 prot_Q14BA3 [cytoplasm] -> Arginyl-Cystinyl-Glycine [cytoplasm] + H+ [cytoplasm] | several | - | Slc15a1 | -
ARGCYSGLYt_REV_EXP_1: Transport of ArgCysGly, Extracellular (reversible) | Arginyl-Cystinyl-Glycine [cytoplasm] + H+ [cytoplasm] + 2.34673 prot_Q14BA3 [cytoplasm] -> Arginyl-Cystinyl-Glycine [extracellular] + H+ [extracellular] | several | - | Slc15a1 | -
ARGCYSGLYt_EXP_2: Transport of ArgCysGly, Extracellular | Arginyl-Cystinyl-Glycine [extracellular] + H+ [extracellular] + 0.81107 prot_Q8VEK9 [cytoplasm] -> Arginyl-Cystinyl-Glycine [cytoplasm] + H+ [cytoplasm] | several | - | Slc15a2 | -
ARGCYSGLYt_REV_EXP_2: Transport of ArgCysGly, Extracellular (reversible) | Arginyl-Cystinyl-Glycine [cytoplasm] + H+ [cytoplasm] + 0.81107 prot_Q8VEK9 [cytoplasm] -> Arginyl-Cystinyl-Glycine [extracellular] + H+ [extracellular] | several | - | Slc15a2 | -
ARGCYSSERt_EXP_1: Transport of ArgCysSer, Extracellular | Arginyl-Cystinyl-Serine [extracellular] + H+ [extracellular] + 2.34673 prot_Q14BA3 [cytoplasm] -> Arginyl-Cystinyl-Serine [cytoplasm] + H+ [cytoplasm] | several | - | Slc15a1 | -
ARGCYSSERt_REV_EXP_1: Transport of ArgCysSer, Extracellular (reversible) | Arginyl-Cystinyl-Serine [cytoplasm] + H+ [cytoplasm] + 2.34673 prot_Q14BA3 [cytoplasm] -> Arginyl-Cystinyl-Serine [extracellular] + H+ [extracellular] | several | - | Slc15a1 | -
ARGCYSSERt_EXP_2: Transport of ArgCysSer, Extracellular | Arginyl-Cystinyl-Serine [extracellular] + H+ [extracellular] + 0.81107 prot_Q8VEK9 [cytoplasm] -> Arginyl-Cystinyl-Serine [cytoplasm] + H+ [cytoplasm] | several | - | Slc15a2 | -
ARGCYSSERt_REV_EXP_2: Transport of ArgCysSer, Extracellular (reversible) | Arginyl-Cystinyl-Serine [cytoplasm] + H+ [cytoplasm] + 0.81107 prot_Q8VEK9 [cytoplasm] -> Arginyl-Cystinyl-Serine [extracellular] + H+ [extracellular] | several | - | Slc15a2 | -
ARGGLUGLUt_EXP_1: Transport of ArgGluGlu, Extracellular | Arginyl-Glutamyl-Glutamate [extracellular] + H+ [extracellular] + 2.34673 prot_Q14BA3 [cytoplasm] -> Arginyl-Glutamyl-Glutamate [cytoplasm] + H+ [cytoplasm] | several | - | Slc15a1 | -
ARGGLUGLUt_REV_EXP_1: Transport of ArgGluGlu, Extracellular (reversible) | Arginyl-Glutamyl-Glutamate [cytoplasm] + H+ [cytoplasm] + 2.34673 prot_Q14BA3 [cytoplasm] -> Arginyl-Glutamyl-Glutamate [extracellular] + H+ [extracellular] | several | - | Slc15a1 | -
ARGGLUGLUt_EXP_2: Transport of ArgGluGlu, Extracellular | Arginyl-Glutamyl-Glutamate [extracellular] + H+ [extracellular] + 0.81107 prot_Q8VEK9 [cytoplasm] -> Arginyl-Glutamyl-Glutamate [cytoplasm] + H+ [cytoplasm] | several | - | Slc15a2 | -
ARGGLUGLUt_REV_EXP_2: Transport of ArgGluGlu, Extracellular (reversible) | Arginyl-Glutamyl-Glutamate [cytoplasm] + H+ [cytoplasm] + 0.81107 prot_Q8VEK9 [cytoplasm] -> Arginyl-Glutamyl-Glutamate [extracellular] + H+ [extracellular] | several | - | Slc15a2 | -
ARGGLUPROt_EXP_1: Transport of ArgGluPro, Extracellular | Arginyl-Glutamyl-Proline [extracellular] + H+ [extracellular] + 3.0385 prot_Q14BA3 [cytoplasm] -> Arginyl-Glutamyl-Proline [cytoplasm] + H+ [cytoplasm] | several | - | Slc15a1 | -
ARGGLUPROt_REV_EXP_1: Transport of ArgGluPro, Extracellular (reversible) | Arginyl-Glutamyl-Proline [cytoplasm] + H+ [cytoplasm] + 3.0385 prot_Q14BA3 [cytoplasm] -> Arginyl-Glutamyl-Proline [extracellular] + H+ [extracellular] | several | - | Slc15a1 | -
ARGGLUPROt_EXP_2: Transport of ArgGluPro, Extracellular | Arginyl-Glutamyl-Proline [extracellular] + H+ [extracellular] + 0.254014 prot_Q8VEK9 [cytoplasm] -> Arginyl-Glutamyl-Proline [cytoplasm] + H+ [cytoplasm] | several | - | Slc15a2 | -
ARGGLUPROt_REV_EXP_2: Transport of ArgGluPro, Extracellular (reversible) | Arginyl-Glutamyl-Proline [cytoplasm] + H+ [cytoplasm] + 0.254014 prot_Q8VEK9 [cytoplasm] -> Arginyl-Glutamyl-Proline [extracellular] + H+ [extracellular] | several | - | Slc15a2 | -
ARGGLYGLYt_EXP_1: Transport of ArgGlyGly, Extracellular | Arginyl-Glycyl-Glycine [extracellular] + H+ [extracellular] + 0.878342 prot_Q14BA3 [cytoplasm] -> Arginyl-Glycyl-Glycine [cytoplasm] + H+ [cytoplasm] | several | - | Slc15a1 | -
ARGGLYGLYt_REV_EXP_1: Transport of ArgGlyGly, Extracellular (reversible) | Arginyl-Glycyl-Glycine [cytoplasm] + H+ [cytoplasm] + 0.878342 prot_Q14BA3 [cytoplasm] -> Arginyl-Glycyl-Glycine [extracellular] + H+ [extracellular] | several | - | Slc15a1 | -
ARGGLYGLYt_EXP_2: Transport of ArgGlyGly, Extracellular | Arginyl-Glycyl-Glycine [extracellular] + H+ [extracellular] + 0.0705487 prot_Q8VEK9 [cytoplasm] -> Arginyl-Glycyl-Glycine [cytoplasm] + H+ [cytoplasm] | several | - | Slc15a2 | -
ARGGLYGLYt_REV_EXP_2: Transport of ArgGlyGly, Extracellular (reversible) | Arginyl-Glycyl-Glycine [cytoplasm] + H+ [cytoplasm] + 0.0705487 prot_Q8VEK9 [cytoplasm] -> Arginyl-Glycyl-Glycine [extracellular] + H+ [extracellular] | several | - | Slc15a2 | -
ARGHISTHRt_EXP_1: Transport of ArgHisThr, Extracellular | Arginyl-Histidyl-Threonine [extracellular] + H+ [extracellular] + 3.74064 prot_Q14BA3 [cytoplasm] -> Arginyl-Histidyl-Threonine [cytoplasm] + H+ [cytoplasm] | several | - | Slc15a1 | -
ARGHISTHRt_REV_EXP_1: Transport of ArgHisThr, Extracellular (reversible) | Arginyl-Histidyl-Threonine [cytoplasm] + H+ [cytoplasm] + 3.74064 prot_Q14BA3 [cytoplasm] -> Arginyl-Histidyl-Threonine [extracellular] + H+ [extracellular] | several | - | Slc15a1 | -
ARGHISTHRt_EXP_2: Transport of ArgHisThr, Extracellular | Arginyl-Histidyl-Threonine [extracellular] + H+ [extracellular] + 0.286656 prot_Q8VEK9 [cytoplasm] -> Arginyl-Histidyl-Threonine [cytoplasm] + H+ [cytoplasm] | several | - | Slc15a2 | -
ARGHISTHRt_REV_EXP_2: Transport of ArgHisThr, Extracellular (reversible) | Arginyl-Histidyl-Threonine [cytoplasm] + H+ [cytoplasm] + 0.286656 prot_Q8VEK9 [cytoplasm] -> Arginyl-Histidyl-Threonine [extracellular] + H+ [extracellular] | several | - | Slc15a2 | -
ARGLEUPHEt_EXP_1: Transport of ArgLeuPhe, Extracellular | Arginyl-Leucyl-Phenylalanine [extracellular] + H+ [extracellular] + 2.64448 prot_Q14BA3 [cytoplasm] -> Arginyl-Leucyl-Phenylalanine [cytoplasm] + H+ [cytoplasm] | several | - | Slc15a1 | -
ARGLEUPHEt_REV_EXP_1: Transport of ArgLeuPhe, Extracellular (reversible) | Arginyl-Leucyl-Phenylalanine [cytoplasm] + H+ [cytoplasm] + 2.64448 prot_Q14BA3 [cytoplasm] -> Arginyl-Leucyl-Phenylalanine [extracellular] + H+ [extracellular] | several | - | Slc15a1 | -
ARGLEUPHEt_EXP_2: Transport of ArgLeuPhe, Extracellular | Arginyl-Leucyl-Phenylalanine [extracellular] + H+ [extracellular] + 0.298694 prot_Q8VEK9 [cytoplasm] -> Arginyl-Leucyl-Phenylalanine [cytoplasm] + H+ [cytoplasm] | several | - | Slc15a2 | -
ARGLEUPHEt_REV_EXP_2: Transport of ArgLeuPhe, Extracellular (reversible) | Arginyl-Leucyl-Phenylalanine [cytoplasm] + H+ [cytoplasm] + 0.298694 prot_Q8VEK9 [cytoplasm] -> Arginyl-Leucyl-Phenylalanine [extracellular] + H+ [extracellular] | several | - | Slc15a2 | -
ARGLYSASPt_EXP_1: Transport of ArgLysAsp, Extracellular | Arginyl-Lysyl-Aspartate [extracellular] + H+ [extracellular] + 2.34673 prot_Q14BA3 [cytoplasm] -> Arginyl-Lysyl-Aspartate [cytoplasm] + H+ [cytoplasm] | several | - | Slc15a1 | -
ARGLYSASPt_REV_EXP_1: Transport of ArgLysAsp, Extracellular (reversible) | Arginyl-Lysyl-Aspartate [cytoplasm] + H+ [cytoplasm] + 2.34673 prot_Q14BA3 [cytoplasm] -> Arginyl-Lysyl-Aspartate [extracellular] + H+ [extracellular] | several | - | Slc15a1 | -
ARGLYSASPt_EXP_2: Transport of ArgLysAsp, Extracellular | Arginyl-Lysyl-Aspartate [extracellular] + H+ [extracellular] + 0.81107 prot_Q8VEK9 [cytoplasm] -> Arginyl-Lysyl-Aspartate [cytoplasm] + H+ [cytoplasm] | several | - | Slc15a2 | -
ARGLYSASPt_REV_EXP_2: Transport of ArgLysAsp, Extracellular (reversible) | Arginyl-Lysyl-Aspartate [cytoplasm] + H+ [cytoplasm] + 0.81107 prot_Q8VEK9 [cytoplasm] -> Arginyl-Lysyl-Aspartate [extracellular] + H+ [extracellular] | several | - | Slc15a2 | -
ARGPHEARGt_EXP_1: Transport of ArgPheArg, Extracellular | Arginyl-Phenylalanine-Arginine [extracellular] + H+ [extracellular] + 2.34673 prot_Q14BA3 [cytoplasm] -> Arginyl-Phenylalanine-Arginine [cytoplasm] + H+ [cytoplasm] | several | - | Slc15a1 | -
ARGPHEARGt_REV_EXP_1: Transport of ArgPheArg, Extracellular (reversible) | Arginyl-Phenylalanine-Arginine [cytoplasm] + H+ [cytoplasm] + 2.34673 prot_Q14BA3 [cytoplasm] -> Arginyl-Phenylalanine-Arginine [extracellular] + H+ [extracellular] | several | - | Slc15a1 | -
ARGPHEARGt_EXP_2: Transport of ArgPheArg, Extracellular | Arginyl-Phenylalanine-Arginine [extracellular] + H+ [extracellular] + 0.81107 prot_Q8VEK9 [cytoplasm] -> Arginyl-Phenylalanine-Arginine [cytoplasm] + H+ [cytoplasm] | several | - | Slc15a2 | -
ARGPHEARGt_REV_EXP_2: Transport of ArgPheArg, Extracellular (reversible) | Arginyl-Phenylalanine-Arginine [cytoplasm] + H+ [cytoplasm] + 0.81107 prot_Q8VEK9 [cytoplasm] -> Arginyl-Phenylalanine-Arginine [extracellular] + H+ [extracellular] | several | - | Slc15a2 | -
ARGPROMETt_EXP_1: Transport of ArgProMet, Extracellular | Arginyl-Prolyl-Methionine [extracellular] + H+ [extracellular] + 2.5634 prot_Q14BA3 [cytoplasm] -> Arginyl-Prolyl-Methionine [cytoplasm] + H+ [cytoplasm] | several | - | Slc15a1 | -
ARGPROMETt_REV_EXP_1: Transport of ArgProMet, Extracellular (reversible) | Arginyl-Prolyl-Methionine [cytoplasm] + H+ [cytoplasm] + 2.5634 prot_Q14BA3 [cytoplasm] -> Arginyl-Prolyl-Methionine [extracellular] + H+ [extracellular] | several | - | Slc15a1 | -
ARGPROMETt_EXP_2: Transport of ArgProMet, Extracellular | Arginyl-Prolyl-Methionine [extracellular] + H+ [extracellular] + 0.161566 prot_Q8VEK9 [cytoplasm] -> Arginyl-Prolyl-Methionine [cytoplasm] + H+ [cytoplasm] | several | - | Slc15a2 | -
ARGPROMETt_REV_EXP_2: Transport of ArgProMet, Extracellular (reversible) | Arginyl-Prolyl-Methionine [cytoplasm] + H+ [cytoplasm] + 0.161566 prot_Q8VEK9 [cytoplasm] -> Arginyl-Prolyl-Methionine [extracellular] + H+ [extracellular] | several | - | Slc15a2 | -
ARGPROTHRt_EXP_1: Transport of ArgProThr, Extracellular | Arginyl-Prolyl-Threonine [extracellular] + H+ [extracellular] + 3.37136 prot_Q14BA3 [cytoplasm] -> Arginyl-Prolyl-Threonine [cytoplasm] + H+ [cytoplasm] | several | - | Slc15a1 | -
ARGPROTHRt_REV_EXP_1: Transport of ArgProThr, Extracellular (reversible) | Arginyl-Prolyl-Threonine [cytoplasm] + H+ [cytoplasm] + 3.37136 prot_Q14BA3 [cytoplasm] -> Arginyl-Prolyl-Threonine [extracellular] + H+ [extracellular] | several | - | Slc15a1 | -
ARGPROTHRt_EXP_2: Transport of ArgProThr, Extracellular | Arginyl-Prolyl-Threonine [extracellular] + H+ [extracellular] + 0.290851 prot_Q8VEK9 [cytoplasm] -> Arginyl-Prolyl-Threonine [cytoplasm] + H+ [cytoplasm] | several | - | Slc15a2 | -
ARGPROTHRt_REV_EXP_2: Transport of ArgProThr, Extracellular (reversible) | Arginyl-Prolyl-Threonine [cytoplasm] + H+ [cytoplasm] + 0.290851 prot_Q8VEK9 [cytoplasm] -> Arginyl-Prolyl-Threonine [extracellular] + H+ [extracellular] | several | - | Slc15a2 | -
ARGSERSERt_EXP_1: Transport of ArgSerSer, Extracellular | Arginyl-Seryl-Serine [extracellular] + H+ [extracellular] + 4.25498 prot_Q14BA3 [cytoplasm] -> Arginyl-Seryl-Serine [cytoplasm] + H+ [cytoplasm] | several | - | Slc15a1 | -
ARGSERSERt_REV_EXP_1: Transport of ArgSerSer, Extracellular (reversible) | Arginyl-Seryl-Serine [cytoplasm] + H+ [cytoplasm] + 4.25498 prot_Q14BA3 [cytoplasm] -> Arginyl-Seryl-Serine [extracellular] + H+ [extracellular] | several | - | Slc15a1 | -
ARGSERSERt_EXP_2: Transport of ArgSerSer, Extracellular | Arginyl-Seryl-Serine [extracellular] + H+ [extracellular] + 0.634995 prot_Q8VEK9 [cytoplasm] -> Arginyl-Seryl-Serine [cytoplasm] + H+ [cytoplasm] | several | - | Slc15a2 | -
ARGSERSERt_REV_EXP_2: Transport of ArgSerSer, Extracellular (reversible) | Arginyl-Seryl-Serine [cytoplasm] + H+ [cytoplasm] + 0.634995 prot_Q8VEK9 [cytoplasm] -> Arginyl-Seryl-Serine [extracellular] + H+ [extracellular] | several | - | Slc15a2 | -
ARGTYRVALt_EXP_1: Transport of ArgtyrVal, Extracellular | Argtyrval [extracellular] + H+ [extracellular] + 2.34673 prot_Q14BA3 [cytoplasm] -> Argtyrval [cytoplasm] + H+ [cytoplasm] | several | - | Slc15a1 | -
ARGTYRVALt_REV_EXP_1: Transport of ArgtyrVal, Extracellular (reversible) | Argtyrval [cytoplasm] + H+ [cytoplasm] + 2.34673 prot_Q14BA3 [cytoplasm] -> Argtyrval [extracellular] + H+ [extracellular] | several | - | Slc15a1 | -
ARGTYRVALt_EXP_2: Transport of ArgtyrVal, Extracellular | Argtyrval [extracellular] + H+ [extracellular] + 0.81107 prot_Q8VEK9 [cytoplasm] -> Argtyrval [cytoplasm] + H+ [cytoplasm] | several | - | Slc15a2 | -
ARGTYRVALt_REV_EXP_2: Transport of ArgtyrVal, Extracellular (reversible) | Argtyrval [cytoplasm] + H+ [cytoplasm] + 0.81107 prot_Q8VEK9 [cytoplasm] -> Argtyrval [extracellular] + H+ [extracellular] | several | - | Slc15a2 | -
ARGVALCYSt_EXP_1: Transport of ArgValCys, Extracellular | Arginyl-Valyl-Cysteine [extracellular] + H+ [extracellular] + 6.04686 prot_Q14BA3 [cytoplasm] -> Arginyl-Valyl-Cysteine [cytoplasm] + H+ [cytoplasm] | several | - | Slc15a1 | -
ARGVALCYSt_REV_EXP_1: Transport of ArgValCys, Extracellular (reversible) | Arginyl-Valyl-Cysteine [cytoplasm] + H+ [cytoplasm] + 6.04686 prot_Q14BA3 [cytoplasm] -> Arginyl-Valyl-Cysteine [extracellular] + H+ [extracellular] | several | - | Slc15a1 | -
ARGVALCYSt_EXP_2: Transport of ArgValCys, Extracellular | Arginyl-Valyl-Cysteine [extracellular] + H+ [extracellular] + 0.515348 prot_Q8VEK9 [cytoplasm] -> Arginyl-Valyl-Cysteine [cytoplasm] + H+ [cytoplasm] | several | - | Slc15a2 | -
ARGVALCYSt_REV_EXP_2: Transport of ArgValCys, Extracellular (reversible) | Arginyl-Valyl-Cysteine [cytoplasm] + H+ [cytoplasm] + 0.515348 prot_Q8VEK9 [cytoplasm] -> Arginyl-Valyl-Cysteine [extracellular] + H+ [extracellular] | several | - | Slc15a2 | -
ARGVALTRPt_EXP_1: Transport of ArgValTrp, Extracellular | Arginyl-Valyl-Tryptophan [extracellular] + H+ [extracellular] + 5.70016 prot_Q14BA3 [cytoplasm] -> Arginyl-Valyl-Tryptophan [cytoplasm] + H+ [cytoplasm] | several | - | Slc15a1 | -
ARGVALTRPt_REV_EXP_1: Transport of ArgValTrp, Extracellular (reversible) | Arginyl-Valyl-Tryptophan [cytoplasm] + H+ [cytoplasm] + 5.70016 prot_Q14BA3 [cytoplasm] -> Arginyl-Valyl-Tryptophan [extracellular] + H+ [extracellular] | several | - | Slc15a1 | -
ARGVALTRPt_EXP_2: Transport of ArgValTrp, Extracellular | Arginyl-Valyl-Tryptophan [extracellular] + H+ [extracellular] + 0.70348 prot_Q8VEK9 [cytoplasm] -> Arginyl-Valyl-Tryptophan [cytoplasm] + H+ [cytoplasm] | several | - | Slc15a2 | -
ARGVALTRPt_REV_EXP_2: Transport of ArgValTrp, Extracellular (reversible) | Arginyl-Valyl-Tryptophan [cytoplasm] + H+ [cytoplasm] + 0.70348 prot_Q8VEK9 [cytoplasm] -> Arginyl-Valyl-Tryptophan [extracellular] + H+ [extracellular] | several | - | Slc15a2 | -
ARG_Dte: Transport of D-Arginine, Extracellular | D-Arginine [extracellular] -> D-Arginine [cytoplasm] | several | - | - | -
ARG_Dte_REV: Transport of D-Arginine, Extracellular (reversible) | D-Arginine [cytoplasm] -> D-Arginine [extracellular] | several | - | - | -
ASCBSVCTtc_EXP_1: Transport of L-Ascorbate by SVCT1 or SVCT2 transporter | L-Ascorbate [extracellular] + ATP [cytoplasm] + H2O [cytoplasm] + 2 Sodium [extracellular] + 0.284104 prot_A0A494BAL1 [cytoplasm] -> ADP [cytoplasm] + L-Ascorbate [cytoplasm] + H+ [cytoplasm] + 2 Sodium [cytoplasm] + Orthophosphate [cytoplasm] | several | - | Slc23a1 | -
ASCBt4_REV_EXP_1: L-ascorbate transport via proton symport (reversible) | L-Ascorbate [cytoplasm] + Sodium [cytoplasm] + 0.665427 prot_A2ANL1 [cytoplasm] -> L-Ascorbate [extracellular] + Sodium [extracellular] | several | - | Slc23a2 | -
ASCBSVCTtc_EXP_2: Transport of L-Ascorbate by SVCT1 or SVCT2 transporter | L-Ascorbate [extracellular] + ATP [cytoplasm] + H2O [cytoplasm] + 2 Sodium [extracellular] + 0.665427 prot_A2ANL1 [cytoplasm] -> ADP [cytoplasm] + L-Ascorbate [cytoplasm] + H+ [cytoplasm] + 2 Sodium [cytoplasm] + Orthophosphate [cytoplasm] | several | - | Slc23a2 | -
ASCBt4_REV_EXP_2: L-ascorbate transport via proton symport (reversible) | L-Ascorbate [cytoplasm] + Sodium [cytoplasm] + 0.284104 prot_A0A494BAL1 [cytoplasm] -> L-Ascorbate [extracellular] + Sodium [extracellular] | several | - | Slc23a1 | -
ASCBt: L-ascorbate transport via facilitated diffusion | L-Ascorbate [extracellular] -> L-Ascorbate [cytoplasm] | several | - | - | -
ASCBt_REV: L-ascorbate transport via facilitated diffusion (reversible) | L-Ascorbate [cytoplasm] -> L-Ascorbate [extracellular] | several | - | - | -
ASCBt4_EXP_1: L-ascorbate transport via proton symport | L-Ascorbate [extracellular] + Sodium [extracellular] + 0.665427 prot_A2ANL1 [cytoplasm] -> L-Ascorbate [cytoplasm] + Sodium [cytoplasm] | several | - | Slc23a2 | -
ASCBt4_EXP_2: L-ascorbate transport via proton symport | L-Ascorbate [extracellular] + Sodium [extracellular] + 0.284104 prot_A0A494BAL1 [cytoplasm] -> L-Ascorbate [cytoplasm] + Sodium [cytoplasm] | several | - | Slc23a1 | -
ASCBt5: L-ascorbate transport via proton symport (1:2 ascb/na ratio) | L-Ascorbate [extracellular] + 2 Sodium [extracellular] + 0.284104 prot_A0A494BAL1 [cytoplasm] -> L-Ascorbate [cytoplasm] + 2 Sodium [cytoplasm] | several | - | Slc23a1 | -
ASNASNARGt_EXP_1: Transport of AsnAsnArg, Extracellular | Asparaginyl-Asparaginyl-Arginine [extracellular] + H+ [extracellular] + 1.69619 prot_Q14BA3 [cytoplasm] -> Asparaginyl-Asparaginyl-Arginine [cytoplasm] + H+ [cytoplasm] | several | - | Slc15a1 | -
ASNASNARGt_REV_EXP_1: Transport of AsnAsnArg, Extracellular (reversible) | Asparaginyl-Asparaginyl-Arginine [cytoplasm] + H+ [cytoplasm] + 1.69619 prot_Q14BA3 [cytoplasm] -> Asparaginyl-Asparaginyl-Arginine [extracellular] + H+ [extracellular] | several | - | Slc15a1 | -
ASNASNARGt_EXP_2: Transport of AsnAsnArg, Extracellular | Asparaginyl-Asparaginyl-Arginine [extracellular] + H+ [extracellular] + 0.184805 prot_Q8VEK9 [cytoplasm] -> Asparaginyl-Asparaginyl-Arginine [cytoplasm] + H+ [cytoplasm] | several | - | Slc15a2 | -
ASNASNARGt_REV_EXP_2: Transport of AsnAsnArg, Extracellular (reversible) | Asparaginyl-Asparaginyl-Arginine [cytoplasm] + H+ [cytoplasm] + 0.184805 prot_Q8VEK9 [cytoplasm] -> Asparaginyl-Asparaginyl-Arginine [extracellular] + H+ [extracellular] | several | - | Slc15a2 | -
ASNCYSCYSt_EXP_1: Transport of AsnCysCys, Extracellular | Asparaginyl-Cysteinyl-Cysteine [extracellular] + H+ [extracellular] + 1.91748 prot_Q14BA3 [cytoplasm] -> Asparaginyl-Cysteinyl-Cysteine [cytoplasm] + H+ [cytoplasm] | several | - | Slc15a1 | -
ASNCYSCYSt_REV_EXP_1: Transport of AsnCysCys, Extracellular (reversible) | Asparaginyl-Cysteinyl-Cysteine [cytoplasm] + H+ [cytoplasm] + 1.91748 prot_Q14BA3 [cytoplasm] -> Asparaginyl-Cysteinyl-Cysteine [extracellular] + H+ [extracellular] | several | - | Slc15a1 | -
ASNCYSCYSt_EXP_2: Transport of AsnCysCys, Extracellular | Asparaginyl-Cysteinyl-Cysteine [extracellular] + H+ [extracellular] + 0.152527 prot_Q8VEK9 [cytoplasm] -> Asparaginyl-Cysteinyl-Cysteine [cytoplasm] + H+ [cytoplasm] | several | - | Slc15a2 | -
ASNCYSCYSt_REV_EXP_2: Transport of AsnCysCys, Extracellular (reversible) | Asparaginyl-Cysteinyl-Cysteine [cytoplasm] + H+ [cytoplasm] + 0.152527 prot_Q8VEK9 [cytoplasm] -> Asparaginyl-Cysteinyl-Cysteine [extracellular] + H+ [extracellular] | several | - | Slc15a2 | -
ASNMETPROt_EXP_1: Transport of AsnMetPro, Extracellular | Asparaginyl-Methionyl-Proline [extracellular] + H+ [extracellular] + 2.00091 prot_Q14BA3 [cytoplasm] -> Asparaginyl-Methionyl-Proline [cytoplasm] + H+ [cytoplasm] | several | - | Slc15a1 | -
ASNMETPROt_REV_EXP_1: Transport of AsnMetPro, Extracellular (reversible) | Asparaginyl-Methionyl-Proline [cytoplasm] + H+ [cytoplasm] + 2.00091 prot_Q14BA3 [cytoplasm] -> Asparaginyl-Methionyl-Proline [extracellular] + H+ [extracellular] | several | - | Slc15a1 | -
ASNMETPROt_EXP_2: Transport of AsnMetPro, Extracellular | Asparaginyl-Methionyl-Proline [extracellular] + H+ [extracellular] + 0.214654 prot_Q8VEK9 [cytoplasm] -> Asparaginyl-Methionyl-Proline [cytoplasm] + H+ [cytoplasm] | several | - | Slc15a2 | -
ASNMETPROt_REV_EXP_2: Transport of AsnMetPro, Extracellular (reversible) | Asparaginyl-Methionyl-Proline [cytoplasm] + H+ [cytoplasm] + 0.214654 prot_Q8VEK9 [cytoplasm] -> Asparaginyl-Methionyl-Proline [extracellular] + H+ [extracellular] | several | - | Slc15a2 | -
ASNPHEASPt_EXP_1: Transport of AsnPheAsp, Extracellular | Asparaginyl-Phenylalanyl-Aspartate [extracellular] + H+ [extracellular] + 2.34673 prot_Q14BA3 [cytoplasm] -> Asparaginyl-Phenylalanyl-Aspartate [cytoplasm] + H+ [cytoplasm] | several | - | Slc15a1 | -
ASNPHEASPt_REV_EXP_1: Transport of AsnPheAsp, Extracellular (reversible) | Asparaginyl-Phenylalanyl-Aspartate [cytoplasm] + H+ [cytoplasm] + 2.34673 prot_Q14BA3 [cytoplasm] -> Asparaginyl-Phenylalanyl-Aspartate [extracellular] + H+ [extracellular] | several | - | Slc15a1 | -
ASNPHEASPt_EXP_2: Transport of AsnPheAsp, Extracellular | Asparaginyl-Phenylalanyl-Aspartate [extracellular] + H+ [extracellular] + 0.81107 prot_Q8VEK9 [cytoplasm] -> Asparaginyl-Phenylalanyl-Aspartate [cytoplasm] + H+ [cytoplasm] | several | - | Slc15a2 | -
ASNPHEASPt_REV_EXP_2: Transport of AsnPheAsp, Extracellular (reversible) | Asparaginyl-Phenylalanyl-Aspartate [cytoplasm] + H+ [cytoplasm] + 0.81107 prot_Q8VEK9 [cytoplasm] -> Asparaginyl-Phenylalanyl-Aspartate [extracellular] + H+ [extracellular] | several | - | Slc15a2 | -
ASNPHECYSt_EXP_1: Transport of AsnPheCys, Extracellular | Asparaginyl-Phenylalanyl-Cysteine [extracellular] + H+ [extracellular] + 1.42874 prot_Q14BA3 [cytoplasm] -> Asparaginyl-Phenylalanyl-Cysteine [cytoplasm] + H+ [cytoplasm] | several | - | Slc15a1 | -
ASNPHECYSt_REV_EXP_1: Transport of AsnPheCys, Extracellular (reversible) | Asparaginyl-Phenylalanyl-Cysteine [cytoplasm] + H+ [cytoplasm] + 1.42874 prot_Q14BA3 [cytoplasm] -> Asparaginyl-Phenylalanyl-Cysteine [extracellular] + H+ [extracellular] | several | - | Slc15a1 | -
ASNPHECYSt_EXP_2: Transport of AsnPheCys, Extracellular | Asparaginyl-Phenylalanyl-Cysteine [extracellular] + H+ [extracellular] + 0.126719 prot_Q8VEK9 [cytoplasm] -> Asparaginyl-Phenylalanyl-Cysteine [cytoplasm] + H+ [cytoplasm] | several | - | Slc15a2 | -
ASNPHECYSt_REV_EXP_2: Transport of AsnPheCys, Extracellular (reversible) | Asparaginyl-Phenylalanyl-Cysteine [cytoplasm] + H+ [cytoplasm] + 0.126719 prot_Q8VEK9 [cytoplasm] -> Asparaginyl-Phenylalanyl-Cysteine [extracellular] + H+ [extracellular] | several | - | Slc15a2 | -
ASNTYRGLYt_EXP_1: Transport of AsntyrGly, Extracellular | Asparaginyl-Tyrosyl-Glycine [extracellular] + H+ [extracellular] + 0.724593 prot_Q14BA3 [cytoplasm] -> Asparaginyl-Tyrosyl-Glycine [cytoplasm] + H+ [cytoplasm] | several | - | Slc15a1 | -
ASNTYRGLYt_REV_EXP_1: Transport of AsntyrGly, Extracellular (reversible) | Asparaginyl-Tyrosyl-Glycine [cytoplasm] + H+ [cytoplasm] + 0.724593 prot_Q14BA3 [cytoplasm] -> Asparaginyl-Tyrosyl-Glycine [extracellular] + H+ [extracellular] | several | - | Slc15a1 | -
ASNTYRGLYt_EXP_2: Transport of AsntyrGly, Extracellular | Asparaginyl-Tyrosyl-Glycine [extracellular] + H+ [extracellular] + 0.0667735 prot_Q8VEK9 [cytoplasm] -> Asparaginyl-Tyrosyl-Glycine [cytoplasm] + H+ [cytoplasm] | several | - | Slc15a2 | -
ASNTYRGLYt_REV_EXP_2: Transport of AsntyrGly, Extracellular (reversible) | Asparaginyl-Tyrosyl-Glycine [cytoplasm] + H+ [cytoplasm] + 0.0667735 prot_Q8VEK9 [cytoplasm] -> Asparaginyl-Tyrosyl-Glycine [extracellular] + H+ [extracellular] | several | - | Slc15a2 | -
ASNTYRPHEt_EXP_1: Transport of AsntyrPhe, Extracellular | Asparaginyl-Tyrosyl-Phenylalanine [extracellular] + H+ [extracellular] + 1.19647 prot_Q14BA3 [cytoplasm] -> Asparaginyl-Tyrosyl-Phenylalanine [cytoplasm] + H+ [cytoplasm] | several | - | Slc15a1 | -
ASNTYRPHEt_REV_EXP_1: Transport of AsntyrPhe, Extracellular (reversible) | Asparaginyl-Tyrosyl-Phenylalanine [cytoplasm] + H+ [cytoplasm] + 1.19647 prot_Q14BA3 [cytoplasm] -> Asparaginyl-Tyrosyl-Phenylalanine [extracellular] + H+ [extracellular] | several | - | Slc15a1 | -
ASNTYRPHEt_EXP_2: Transport of AsntyrPhe, Extracellular | Asparaginyl-Tyrosyl-Phenylalanine [extracellular] + H+ [extracellular] + 0.124443 prot_Q8VEK9 [cytoplasm] -> Asparaginyl-Tyrosyl-Phenylalanine [cytoplasm] + H+ [cytoplasm] | several | - | Slc15a2 | -
ASNTYRPHEt_REV_EXP_2: Transport of AsntyrPhe, Extracellular (reversible) | Asparaginyl-Tyrosyl-Phenylalanine [cytoplasm] + H+ [cytoplasm] + 0.124443 prot_Q8VEK9 [cytoplasm] -> Asparaginyl-Tyrosyl-Phenylalanine [extracellular] + H+ [extracellular] | several | - | Slc15a2 | -
ASNTYRTHRt_EXP_1: Transport of AsntyrThr, Extracellular | Asparaginyl-Tyrosyl-Threonine [extracellular] + H+ [extracellular] + 1.60688 prot_Q14BA3 [cytoplasm] -> Asparaginyl-Tyrosyl-Threonine [cytoplasm] + H+ [cytoplasm] | several | - | Slc15a1 | -
ASNTYRTHRt_REV_EXP_1: Transport of AsntyrThr, Extracellular (reversible) | Asparaginyl-Tyrosyl-Threonine [cytoplasm] + H+ [cytoplasm] + 1.60688 prot_Q14BA3 [cytoplasm] -> Asparaginyl-Tyrosyl-Threonine [extracellular] + H+ [extracellular] | several | - | Slc15a1 | -
ASNTYRTHRt_EXP_2: Transport of AsntyrThr, Extracellular | Asparaginyl-Tyrosyl-Threonine [extracellular] + H+ [extracellular] + 0.16711 prot_Q8VEK9 [cytoplasm] -> Asparaginyl-Tyrosyl-Threonine [cytoplasm] + H+ [cytoplasm] | several | - | Slc15a2 | -
ASNTYRTHRt_REV_EXP_2: Transport of AsntyrThr, Extracellular (reversible) | Asparaginyl-Tyrosyl-Threonine [cytoplasm] + H+ [cytoplasm] + 0.16711 prot_Q8VEK9 [cytoplasm] -> Asparaginyl-Tyrosyl-Threonine [extracellular] + H+ [extracellular] | several | - | Slc15a2 | -
ASPALAARGt_EXP_1: Transport of AspAlaArg, Extracellular | Asparaginyl-Alanyl-Arginine [extracellular] + H+ [extracellular] + 1.48209 prot_Q14BA3 [cytoplasm] -> Asparaginyl-Alanyl-Arginine [cytoplasm] + H+ [cytoplasm] | several | - | Slc15a1 | -
ASPALAARGt_REV_EXP_1: Transport of AspAlaArg, Extracellular (reversible) | Asparaginyl-Alanyl-Arginine [cytoplasm] + H+ [cytoplasm] + 1.48209 prot_Q14BA3 [cytoplasm] -> Asparaginyl-Alanyl-Arginine [extracellular] + H+ [extracellular] | several | - | Slc15a1 | -
ASPALAARGt_EXP_2: Transport of AspAlaArg, Extracellular | Asparaginyl-Alanyl-Arginine [extracellular] + H+ [extracellular] + 0.146623 prot_Q8VEK9 [cytoplasm] -> Asparaginyl-Alanyl-Arginine [cytoplasm] + H+ [cytoplasm] | several | - | Slc15a2 | -
ASPALAARGt_REV_EXP_2: Transport of AspAlaArg, Extracellular (reversible) | Asparaginyl-Alanyl-Arginine [cytoplasm] + H+ [cytoplasm] + 0.146623 prot_Q8VEK9 [cytoplasm] -> Asparaginyl-Alanyl-Arginine [extracellular] + H+ [extracellular] | several | - | Slc15a2 | -
ASPASNGLUt_EXP_1: Transport of AspAsnGlu, Extracellular | Aspartyl-Asparaginyl-Glutamate [extracellular] + H+ [extracellular] + 2.34673 prot_Q14BA3 [cytoplasm] -> Aspartyl-Asparaginyl-Glutamate [cytoplasm] + H+ [cytoplasm] | several | - | Slc15a1 | -
ASPASNGLUt_REV_EXP_1: Transport of AspAsnGlu, Extracellular (reversible) | Aspartyl-Asparaginyl-Glutamate [cytoplasm] + H+ [cytoplasm] + 2.34673 prot_Q14BA3 [cytoplasm] -> Aspartyl-Asparaginyl-Glutamate [extracellular] + H+ [extracellular] | several | - | Slc15a1 | -
ASPASNGLUt_EXP_2: Transport of AspAsnGlu, Extracellular | Aspartyl-Asparaginyl-Glutamate [extracellular] + H+ [extracellular] + 0.81107 prot_Q8VEK9 [cytoplasm] -> Aspartyl-Asparaginyl-Glutamate [cytoplasm] + H+ [cytoplasm] | several | - | Slc15a2 | -
ASPASNGLUt_REV_EXP_2: Transport of AspAsnGlu, Extracellular (reversible) | Aspartyl-Asparaginyl-Glutamate [cytoplasm] + H+ [cytoplasm] + 0.81107 prot_Q8VEK9 [cytoplasm] -> Aspartyl-Asparaginyl-Glutamate [extracellular] + H+ [extracellular] | several | - | Slc15a2 | -
ASPGLUPROt_EXP_1: Transport of AspGluPro, Extracellular | Aspartyl-Glutamyl-Proline [extracellular] + H+ [extracellular] + 2.4534 prot_Q14BA3 [cytoplasm] -> Aspartyl-Glutamyl-Proline [cytoplasm] + H+ [cytoplasm] | several | - | Slc15a1 | -
ASPGLUPROt_REV_EXP_1: Transport of AspGluPro, Extracellular (reversible) | Aspartyl-Glutamyl-Proline [cytoplasm] + H+ [cytoplasm] + 2.4534 prot_Q14BA3 [cytoplasm] -> Aspartyl-Glutamyl-Proline [extracellular] + H+ [extracellular] | several | - | Slc15a1 | -
ASPGLUPROt_EXP_2: Transport of AspGluPro, Extracellular | Aspartyl-Glutamyl-Proline [extracellular] + H+ [extracellular] + 0.325059 prot_Q8VEK9 [cytoplasm] -> Aspartyl-Glutamyl-Proline [cytoplasm] + H+ [cytoplasm] | several | - | Slc15a2 | -
ASPGLUPROt_REV_EXP_2: Transport of AspGluPro, Extracellular (reversible) | Aspartyl-Glutamyl-Proline [cytoplasm] + H+ [cytoplasm] + 0.325059 prot_Q8VEK9 [cytoplasm] -> Aspartyl-Glutamyl-Proline [extracellular] + H+ [extracellular] | several | - | Slc15a2 | -
ASPGLUTRPt_EXP_1: Transport of AspGluTrp, Extracellular | Aspartyl-Glutamyl-Tryptophan [extracellular] + H+ [extracellular] + 3.18991 prot_Q14BA3 [cytoplasm] -> Aspartyl-Glutamyl-Tryptophan [cytoplasm] + H+ [cytoplasm] | several | - | Slc15a1 | -
ASPGLUTRPt_REV_EXP_1: Transport of AspGluTrp, Extracellular (reversible) | Aspartyl-Glutamyl-Tryptophan [cytoplasm] + H+ [cytoplasm] + 3.18991 prot_Q14BA3 [cytoplasm] -> Aspartyl-Glutamyl-Tryptophan [extracellular] + H+ [extracellular] | several | - | Slc15a1 | -
ASPGLUTRPt_EXP_2: Transport of AspGluTrp, Extracellular | Aspartyl-Glutamyl-Tryptophan [extracellular] + H+ [extracellular] + 0.546142 prot_Q8VEK9 [cytoplasm] -> Aspartyl-Glutamyl-Tryptophan [cytoplasm] + H+ [cytoplasm] | several | - | Slc15a2 | -